One subsystem of . (ModelSEED/MicrobiomeNotebooks), a genome-scale metabolic model of Blautia hydrogenotrophica DSM 10507: 26 reactions and 59 genes.
The model file names no subsystems; reactions are grouped by the subsystem or pathway that their identifiers have in BiGG, VMH, KEGG or MetaCyc, so a group may be only a fragment of its pathway.

- ATP + L-Aspartate <=> ADP + 4-Phospho-L-aspartate in the cytosol. ATP:L-aspartate 4-phosphotransferase (EC 2.7.2.4), encoded by CIHHOC_04080.
- NADPH + H+ + 4-Phospho-L-aspartate => NADP + Phosphate + L-Aspartate4-semialdehyde in the cytosol. L-Aspartate-4-semialdehyde:NADP+ oxidoreductase (phosphorylating) (EC 1.2.1.11), encoded by CIHHOC_08880.
- NAD + L-Homoserine <=> NADH + H+ + L-Aspartate4-semialdehyde in the cytosol. L-Homoserine:NAD+ oxidoreductase (EC 1.1.1.3), encoded by CIHHOC_01760 or CIHHOC_10215.
- NADP + L-Homoserine <=> NADPH + H+ + L-Aspartate4-semialdehyde in the cytosol. L-Homoserine:NADP+ oxidoreductase (EC 1.1.1.3), encoded by CIHHOC_01760 or CIHHOC_10215.
- ATP + Glycerate => ADP + H+ + 3-Phosphoglycerate in the cytosol. ATP:(R)-glycerate 3-phosphotransferase (EC 2.7.1.31), encoded by CIHHOC_01160 or CIHHOC_01795.
- NAD + 3-Phosphoglycerate <=> NADH + H+ + 3-Phosphonooxypyruvate in the cytosol. 3-Phospho-D-glycerate:NAD+ 2-oxidoreductase (EC 1.1.1.95), encoded by CIHHOC_03515 or CIHHOC_04175 or CIHHOC_04395 or CIHHOC_04905 or CIHHOC_05700 or CIHHOC_05775 or CIHHOC_09380 or CIHHOC_12700 or CIHHOC_14985 or CIHHOC_15330 or CIHHOC_15635 or CIHHOC_16145 or CIHHOC_16460.
- 2-Oxoglutarate + phosphoserine <=> L-Glutamate + 3-Phosphonooxypyruvate in the cytosol. 3-Phosphoserine:2-oxoglutarate aminotransferase (EC 2.6.1.52), encoded by CIHHOC_09385.
- H2O + O2 + Sarcosine => H2O2 + Glycine + Formaldehyde in the cytosol. Sarcosine:oxygen oxidoreductase (demethylating) (EC 1.5.3.1), encoded by CIHHOC_06560.
- H2O + Glycine + 5-10-Methylenetetrahydrofolate <=> L-Serine + Tetrahydrofolate in the cytosol. 5,10-Methylenetetrahydrofolate:glycine hydroxymethyltransferase (EC 2.1.2.1), encoded by CIHHOC_00415 or CIHHOC_04460 or CIHHOC_04950 or CIHHOC_14865.
- L-Serine => NH3 + Pyruvate in the cytosol. L-serine ammonia-lyase (EC 4.2.1.13, 4.3.1.17, 4.3.1.19), encoded by CIHHOC_07530 or (CIHHOC_00720 and CIHHOC_00725).
- Pyruvate + L-Serine <=> L-Alanine + Hydroxypyruvate in the cytosol. L-Serine:pyruvate aminotransferase (EC 2.6.1.51), encoded by CIHHOC_05210.
- NADP + Glycerate <=> NADPH + H+ + Hydroxypyruvate in the cytosol. D-Glycerate:NADP+ 2-oxidoreductase (EC 1.1.1.79, 1.1.1.81), encoded by CIHHOC_04395.
- Glyoxalate + L-Serine <=> Glycine + Hydroxypyruvate in the cytosol. L-Serine:glyoxylate aminotransferase (EC 2.6.1.45), encoded by CIHHOC_14235.
- H2O + O2 + Glycine => NH3 + H2O2 + Glyoxalate in the cytosol. glycine:oxygen oxidoreductase (deaminating) (EC 1.4.3.19, 1.4.3.2, 1.4.3.3), encoded by CIHHOC_03915 or CIHHOC_06575.
- Glycine + H+ + Lipoylprotein => CO2 + S-Aminomethyldihydrolipoylprotein in the cytosol. glycine:lipoylprotein oxidoreductase (decarboxylating and acceptor-aminomethylating) (EC 1.4.4.2), encoded by CIHHOC_03500 or CIHHOC_03495.
- Tetrahydrofolate + S-Aminomethyldihydrolipoylprotein => NH3 + 5-10-Methylenetetrahydrofolate + Dihydrolipolprotein in the cytosol. S-aminomethyldihydrolipoylprotein:(6S)-tetrahydrofolate aminomethyltransferase (ammonia-forming) (EC 2.1.2.10), encoded by (CIHHOC_03490 or CIHHOC_09075) and CIHHOC_03485.
- NAD + Dihydrolipolprotein <=> NADH + H+ + Lipoylprotein in the cytosol. dihydrolipoylprotein:NAD+ oxidoreductase (EC 1.8.1.4), encoded by CIHHOC_03645 or CIHHOC_09090.
- L-Threonine <=> Glycine + Acetaldehyde in the cytosol. L-threonine acetaldehyde-lyase (glycine-forming) (EC 4.1.2.5), encoded by CIHHOC_04235.
- L-Allothreonine <=> Glycine + Acetaldehyde in the cytosol. L-Allothreonine acetaldehyde-lyase (EC 4.1.2.48, 4.1.2.49, 4.1.2.5), encoded by CIHHOC_04235.
- NAD + Glycerate <=> NADH + H+ + Hydroxypyruvate in the cytosol. D-Glycerate:NAD+ 2-oxidoreductase (EC 1.1.1.26, 1.1.1.29, 1.1.1.81), encoded by CIHHOC_04395 or CIHHOC_04905 or CIHHOC_12700 or CIHHOC_14985 or CIHHOC_15635 or CIHHOC_16145.
- L-Serine + Indoleglycerol phosphate => H2O + L-Tryptophan + Glyceraldehyde3-phosphate in the cytosol. L-serine hydro-lyase [adding 1-C-(indol-3-yl)glycerol 3-phosphate; L-tryptophan and glyceraldehyde-3-phosphate-forming] (EC 4.2.1.20), encoded by CIHHOC_13830 and CIHHOC_13835.
- D-Serine => NH3 + Pyruvate in the cytosol. D-serine ammonia-lyase (EC 4.3.1.18), encoded by CIHHOC_00650.
- NAD + Choline <=> NADH + H+ + Betaine aldehyde in the cytosol. choline dehydrogenase (EC 1.1.1.1), encoded by CIHHOC_00945 or CIHHOC_01685 or CIHHOC_03580 or CIHHOC_03890 or CIHHOC_03965 or CIHHOC_04255 or CIHHOC_04895 or CIHHOC_04915 or CIHHOC_05280 or CIHHOC_05755 or CIHHOC_13020 or CIHHOC_15615 or CIHHOC_15735 or CIHHOC_16445 or CIHHOC_16450.
- ATP + L-Homoserine => ADP + H+ + O-Phospho-L-homoserine in the cytosol. ATP:L-homoserine O-phosphotransferase (EC 2.7.1.39), no gene assigned.
- H2O + O-Phospho-L-homoserine => Phosphate + L-Threonine in the cytosol. O-phospho-L-homoserine phosphate-lyase (adding water;L-threonine-forming) (EC 4.2.3.1, 4.2.99.2), encoded by CIHHOC_10800.
- L-Threonine => NH3 + 2-Oxobutyrate in the cytosol. L-threonine ammonia-lyase (2-oxobutanoate-forming) (EC 4.3.1.19), encoded by CIHHOC_07530.

Subsystem: Glycine, serine and threonine metabolism